halo_metacycmodel_50 (Halo-GEM): L-leucine degradation I
Organism: an organism that the file does not name
6 reactions and 8 genes.

- (S)-3-hydroxy-3-methylglutaryl-CoA -> acetoacetate + acetyl-CoA in the system. hydroxymethylglutaryl-CoA lyase (EC 4.1.3.4), encoded by g0256.
- 2-oxoglutarate + L-leucine <-> 4-methyl-2-oxopentanoate + L-glutamate in the system. L-leucine:2-oxoglutarate aminotransferase;leucine aminotransferase;leucine transaminase (EC 2.6.1.6, 2.6.1.42), encoded by g2635.
- 4-methyl-2-oxopentanoate + CoA + NAD+ -> CO2 + isovaleryl-CoA + NADH in the system. 4-methyl-2-oxopentanoate dehydrogenase (EC 1.2.1.25), encoded by g2494 or g3033.
- ETF-Oxidized + isovaleryl-CoA + H+ -> 3-methylcrotonyl-CoA + ETF-Reduced in the system. isovaleryl-CoA dehydrogenase;isovaleryl-CoA:FAD oxidoreductase (EC 1.3.8.4), encoded by g0252.
- 3-methylcrotonyl-CoA + ATP + hydrogencarbonate -> ADP + H+ + phosphate + 3-methylglutaconyl-CoA in the system. 3-methylcrotonyl-CoA carboxylase (EC 6.4.1.4), encoded by g0253 or g0255.
- (S)-3-hydroxy-3-methylglutaryl-CoA <-> 3-methylglutaconyl-CoA + H2O in the system. 3-methylglutaconyl-CoA hydratase;methylglutaconyl-CoA hydratase, mitochondrial (EC 4.2.1.18), encoded by g0254.

Genes: g0256, g0252, g2635, g2494, g3033, g0254, g0253, g0255